A KEGG organism pathway
Organism: Brachyspira pilosicoli 95/1000 (Prokaryotes > Bacteria > Spirochaetota > Brachyspira)
Derived from the reference map by orthology, which does not show that the pathway is active here.

Reactions
Digalactosylceramide => Galactosylceramide. Digalactosylceramide + H2O <=> Galactosylceramide + D-Galactose (R04019, EC 3.2.1.22). Catalysed by alpha-galactosidase: gla (BP951000_0276).
Lactosylceramide => Glucosylceramide. Lactosylceramide + H2O <=> Glucosylceramide + D-Galactose (R03355, EC 3.2.1.23). Catalysed by beta-galactosidase: lacZ (BP951000_0222).
GM4 => Galactosylceramide. Galactosylceramide + N-Acetylneuraminate <=> GM4 + H2O (R04018, EC 3.2.1.18). Catalysed by sialidase-1: BP951000_2022, BP951000_0923.
alpha-D-Galactosyl-(1->4)-beta-D-galactosyl-(1->4)-beta-D-glucosyl-(1<->1)-ceramide => Lactosylceramide. alpha-D-Galactosyl-(1->4)-beta-D-galactosyl-(1->4)-beta-D-glucosyl-(1<->1)-ceramide + H2O <=> D-Galactose + Lactosylceramide (R03618, EC 3.2.1.22). Catalysed by alpha-galactosidase: gla.
GM3 => Lactosylceramide. Lactosylceramide + N-Acetylneuraminate <=> GM3 + H2O (R03491, EC 3.2.1.18). Catalysed by sialidase-1: BP951000_2022, BP951000_0923.

Compounds on the reference map, across all species
L-Serine; Palmitoyl-CoA; N-Acylsphingosine; Sphingosine; Ethanolamine phosphate; Sphingomyelin; Sphinganine; Sphinganine 1-phosphate; Glucosylceramide; Lactosylceramide; Psychosine; Galactosylceramide; 3-Dehydrosphinganine; Ceramide 1-phosphate; D-Glucosylsphingosine; Globoside; Lactosylceramide sulfate; Sphingosyl-phosphocholine; GM3; alpha-D-Galactosyl-(1->4)-beta-D-galactosyl-(1->4)-beta-D-glucosyl-(1<->1)-ceramide; N-Acetyl-D-galactosaminyl-(N-acetylneuraminyl)-D-galactosyl-D-glucosylceramide; D-Galactosyl-N-acetyl-D-galactosaminyl-(N-acetylneuraminyl)-D-galactosyl-D-glucosylceramide; Ceramide 2-aminoethylphosphonate; Ceramide phosphoethanolamine; Sphingosine 1-phosphate; Sulfatide; Digalactosylceramide; Digalactosylceramide sulfate; GM4; GA2; GA1; Dihydroceramide; Phytosphingosine; Phytoceramide; Gangliotriaosylceramide-II3 sulfate

Name of this pathway: Sphingolipid metabolism - Brachyspira pilosicoli 95/1000
KEGG pathway bpo00600
Class: Metabolism > Lipid metabolism

Related pathways
Glycine, serine and threonine metabolism
